Fatty acid synthesis in Erysipelotrichaceae nov ERR2230080
Subsystem of AGORA2 Erysipelotrichaceae nov ERR2230080, a genome-scale metabolic model of Erysipelotrichaceae nov ERR2230080, version 2.01. It holds 77 reactions and 6 genes.

1. 3-oxoacyl-[acyl-carrier-protein] synthase (n-C10:0) (3OAS100), EC 2.3.1.41
   proton + Malonyl-[acyl-carrier protein] + Octanoyl-ACP (n-C8:0ACP) => 3-Oxodecanoyl-[acyl-carrier protein] + acyl carrier protein + Carbon dioxide  (cytosol)
   Genes: ERR2230080.contigs.RAST.CDS.1588 and ERR2230080.contigs.RAST.CDS.1583

2. 3-oxoacyl-[acyl-carrier-protein] reductase (n-C10:0) (3OAR100), EC 1.1.1.100
   3-Oxodecanoyl-[acyl-carrier protein] + proton + Nicotinamide adenine dinucleotide phosphate - reduced <=> (R)-3-Hydroxydecanoyl-[acyl-carrier protein] + Nicotinamide adenine dinucleotide phosphate  (cytosol)
   Genes: ERR2230080.contigs.RAST.CDS.601 or ERR2230080.contigs.RAST.CDS.1121 or ERR2230080.contigs.RAST.CDS.1779 or ERR2230080.contigs.RAST.CDS.1587

3. 10-methyl-undecanoyl-ACPmalonyl-[acyl-carrier-protein] C-acyltransferase (decarboxylating) (3OAS10M11), EC 2.3.1.41
   10-methyl-undecanoyl-ACP + proton + Malonyl-[acyl-carrier protein] => 12-methyl-3-oxo-tridecanoyl-ACP + acyl carrier protein + Carbon dioxide  (cytosol)
   Genes: ERR2230080.contigs.RAST.CDS.1588 and ERR2230080.contigs.RAST.CDS.1583

4. 12-methyl-3-oxo-tridecanoyl-ACPNADP+ oxidoreductase (3OAR12M13), EC 1.1.1.100
   12-methyl-3-oxo-tridecanoyl-ACP + proton + Nicotinamide adenine dinucleotide phosphate - reduced <=> 12-methyl-3-hydroxy-tridecanoyl-ACP + Nicotinamide adenine dinucleotide phosphate  (cytosol)
   Genes: ERR2230080.contigs.RAST.CDS.1779 or ERR2230080.contigs.RAST.CDS.1587 or ERR2230080.contigs.RAST.CDS.601 or ERR2230080.contigs.RAST.CDS.1121

5. 3-oxoacyl-[acyl-carrier-protein] synthase (n-C12:0) (3OAS120), EC 2.3.1.41
   Decanoyl-ACP (n-C10:0ACP) + proton + Malonyl-[acyl-carrier protein] => 3-Oxododecanoyl-[acyl-carrier protein] + acyl carrier protein + Carbon dioxide  (cytosol)
   Genes: ERR2230080.contigs.RAST.CDS.1583 and ERR2230080.contigs.RAST.CDS.1588

6. 3-oxoacyl-[acyl-carrier-protein] reductase (n-C12:0) (3OAR120), EC 1.1.1.100
   3-Oxododecanoyl-[acyl-carrier protein] + proton + Nicotinamide adenine dinucleotide phosphate - reduced <=> (R)-3-Hydroxydodecanoyl-[acyl-carrier protein] + Nicotinamide adenine dinucleotide phosphate  (cytosol)
   Genes: ERR2230080.contigs.RAST.CDS.1121 or ERR2230080.contigs.RAST.CDS.601 or ERR2230080.contigs.RAST.CDS.1587 or ERR2230080.contigs.RAST.CDS.1779

7. 12-methyl-tridecanoyl-ACPmalonyl-[acyl-carrier-protein] C-acyltransferase (decarboxylating) (3OAS12M13), EC 2.3.1.41
   12-methyl-tridecanoyl-ACP + proton + Malonyl-[acyl-carrier protein] => 14-methyl-3-oxo-pentadecanoyl-ACP + acyl carrier protein + Carbon dioxide  (cytosol)
   Genes: ERR2230080.contigs.RAST.CDS.1588 and ERR2230080.contigs.RAST.CDS.1583

8. 14-methyl-3-oxo-pentadecanoyl-ACPNADP+ oxidoreductase (3OAR14M15), EC 1.1.1.100
   14-methyl-3-oxo-pentadecanoyl-ACP + proton + Nicotinamide adenine dinucleotide phosphate - reduced <=> 14-methyl-3-hydroxy-pentadecanoyl-ACP + Nicotinamide adenine dinucleotide phosphate  (cytosol)
   Genes: ERR2230080.contigs.RAST.CDS.1779 or ERR2230080.contigs.RAST.CDS.1587 or ERR2230080.contigs.RAST.CDS.601 or ERR2230080.contigs.RAST.CDS.1121

9. 3-oxoacyl-[acyl-carrier-protein] synthase (n-C14:0) (3OAS140), EC 2.3.1.41
   Dodecanoyl-ACP (n-C12:0ACP) + proton + Malonyl-[acyl-carrier protein] => 3-Oxotetradecanoyl-[acyl-carrier protein] + acyl carrier protein + Carbon dioxide  (cytosol)
   Genes: ERR2230080.contigs.RAST.CDS.1583 and ERR2230080.contigs.RAST.CDS.1588

10. 3-oxoacyl-[acyl-carrier-protein] reductase (n-C14:0) (3OAR140), EC 1.1.1.100
   3-Oxotetradecanoyl-[acyl-carrier protein] + proton + Nicotinamide adenine dinucleotide phosphate - reduced <=> (R)-3-Hydroxytetradecanoyl-[acyl-carrier protein] + Nicotinamide adenine dinucleotide phosphate  (cytosol)
   Genes: ERR2230080.contigs.RAST.CDS.1587 or ERR2230080.contigs.RAST.CDS.1779 or ERR2230080.contigs.RAST.CDS.1121 or ERR2230080.contigs.RAST.CDS.601

11. 3-oxoacyl-[acyl-carrier-protein] synthase (n-C16:0) (3OAS160), EC 2.3.1.41
   proton + Malonyl-[acyl-carrier protein] + Myristoyl-ACP (n-C14:0ACP) => 3-Oxohexadecanoyl-[acyl-carrier protein] + acyl carrier protein + Carbon dioxide  (cytosol)
   Genes: ERR2230080.contigs.RAST.CDS.1588 and ERR2230080.contigs.RAST.CDS.1583

12. 3-oxoacyl-[acyl-carrier-protein] reductase (n-C16:0) (3OAR160), EC 1.1.1.100
   3-Oxohexadecanoyl-[acyl-carrier protein] + proton + Nicotinamide adenine dinucleotide phosphate - reduced <=> R-3-hydroxypalmitoyl-[acyl-carrier protein] + Nicotinamide adenine dinucleotide phosphate  (cytosol)
   Genes: ERR2230080.contigs.RAST.CDS.1779 or ERR2230080.contigs.RAST.CDS.1587 or ERR2230080.contigs.RAST.CDS.601 or ERR2230080.contigs.RAST.CDS.1121

13. 3-oxoacyl-[acyl-carrier-protein] synthase (n-C18:0) (3OAS180), EC 2.3.1.41
   proton + Malonyl-[acyl-carrier protein] + Palmitoyl-ACP (n-C16:0ACP) => 3-Oxooctadecanoyl-[acyl-carrier protein] + acyl carrier protein + Carbon dioxide  (cytosol)
   Genes: ERR2230080.contigs.RAST.CDS.1588 and ERR2230080.contigs.RAST.CDS.1583

14. 3-oxoacyl-[acyl-carrier-protein] reductase (n-C18:0) (3OAR180), EC 1.1.1.100
   3-Oxooctadecanoyl-[acyl-carrier protein] + proton + Nicotinamide adenine dinucleotide phosphate - reduced <=> (R)-3-Hydroxyoctadecanoyl-[acyl-carrier protein] + Nicotinamide adenine dinucleotide phosphate  (cytosol)
   Genes: ERR2230080.contigs.RAST.CDS.1587 or ERR2230080.contigs.RAST.CDS.1779 or ERR2230080.contigs.RAST.CDS.1121 or ERR2230080.contigs.RAST.CDS.601

15. 2-methylpropionyl-ACPmalonyl-[acyl-carrier-protein] C-acyltransferase (decarboxylating) (3OAS2M3), EC 2.3.1.41
   2-methylpropionyl-ACP,isobutyryl-ACP + proton + Malonyl-[acyl-carrier protein] => 4-methyl-3-oxo-pentanoyl-ACP + acyl carrier protein + Carbon dioxide  (cytosol)
   Genes: ERR2230080.contigs.RAST.CDS.1588 and ERR2230080.contigs.RAST.CDS.1583

16. 4-methyl-3-oxo-pentanoyl-ACPNADP+ oxidoreductase (3OAR4M5), EC 1.1.1.100
   4-methyl-3-oxo-pentanoyl-ACP + proton + Nicotinamide adenine dinucleotide phosphate - reduced <=> 4-methyl-3-hydroxy-pentanoyl-ACP + Nicotinamide adenine dinucleotide phosphate  (cytosol)
   Genes: ERR2230080.contigs.RAST.CDS.601 or ERR2230080.contigs.RAST.CDS.1121 or ERR2230080.contigs.RAST.CDS.1779 or ERR2230080.contigs.RAST.CDS.1587

17. 3-methylbutanoyl-ACPmalonyl-[acyl-carrier-protein] C-acyltransferase (decarboxylating) (3OAS3M4), EC 2.3.1.41
   3-methylbutanoyl-ACP,isovaleryl-ACP + proton + Malonyl-[acyl-carrier protein] => 5-methyl-3-oxo-hexanoyl-ACP + acyl carrier protein + Carbon dioxide  (cytosol)
   Genes: ERR2230080.contigs.RAST.CDS.1583 and ERR2230080.contigs.RAST.CDS.1588

18. 5-methyl-3-oxo-hexanoyl-ACPNADP+ oxidoreductase (3OAR5M6), EC 1.1.1.100
   5-methyl-3-oxo-hexanoyl-ACP + proton + Nicotinamide adenine dinucleotide phosphate - reduced <=> 5-methyl-3-hydroxy-hexanoyl-ACP + Nicotinamide adenine dinucleotide phosphate  (cytosol)
   Genes: ERR2230080.contigs.RAST.CDS.601 or ERR2230080.contigs.RAST.CDS.1121 or ERR2230080.contigs.RAST.CDS.1779 or ERR2230080.contigs.RAST.CDS.1587

19. 5-methyl-3-hydroxy-hexanoyl-ACP hydro-lyase (3HAD5M6), EC 4.2.1.59
   5-methyl-3-hydroxy-hexanoyl-ACP => 5-methyl-trans-hex-2-enoyl-ACP + Water  (cytosol)

20. 5mthex2eACP[c][e]:nad[c]P+ oxidoreductase (A-specific) (EAR5M6), EC 1.3.1.10
   5-methyl-trans-hex-2-enoyl-ACP + proton + Nicotinamide adenine dinucleotide phosphate - reduced => 5-methyl-hexanoyl-ACP + Nicotinamide adenine dinucleotide phosphate  (cytosol)

21. 5-methyl-hexanoyl-ACPmalonyl-[acyl-carrier-protein] C-acyltransferase (decarboxylating) (3OAS5M6), EC 2.3.1.41
   5-methyl-hexanoyl-ACP + proton + Malonyl-[acyl-carrier protein] => 7-methyl-3-oxo-octanoyl-ACP + acyl carrier protein + Carbon dioxide  (cytosol)
   Genes: ERR2230080.contigs.RAST.CDS.1583 and ERR2230080.contigs.RAST.CDS.1588

22. 7-methyl-3-oxo-octanoyl-ACPNADP+ oxidoreductase (3OAR7M8), EC 1.1.1.100
   7-methyl-3-oxo-octanoyl-ACP + proton + Nicotinamide adenine dinucleotide phosphate - reduced <=> 7-methyl-3-hydroxy-octanoyl-ACP + Nicotinamide adenine dinucleotide phosphate  (cytosol)
   Genes: ERR2230080.contigs.RAST.CDS.601 or ERR2230080.contigs.RAST.CDS.1121 or ERR2230080.contigs.RAST.CDS.1779 or ERR2230080.contigs.RAST.CDS.1587

23. 7-methyl-3-hydroxy-octanoyl-ACP hydro-lyase (3HAD7M8), EC 4.2.1.59
   7-methyl-3-hydroxy-octanoyl-ACP => 7-methyl-trans-oct-2-enoyl-ACP + Water  (cytosol)

24. 7-methyl-trans-oct-2-enoyl-ACPNAD+ oxidoreductase (A-specific) (EAR7M8x), EC 1.3.1.9
   7-methyl-trans-oct-2-enoyl-ACP + proton + Nicotinamide adenine dinucleotide - reduced => 7-methyl-octanoyl-ACP + Nicotinamide adenine dinucleotide  (cytosol)

25. 7-methyl-octanoyl-ACPmalonyl-[acyl-carrier-protein] C-acyltransferase (decarboxylating) (3OAS7M8), EC 2.3.1.41
   7-methyl-octanoyl-ACP + proton + Malonyl-[acyl-carrier protein] => 9-methyl-3-oxo-decanoyl-ACP + acyl carrier protein + Carbon dioxide  (cytosol)
   Genes: ERR2230080.contigs.RAST.CDS.1588 and ERR2230080.contigs.RAST.CDS.1583

26. 9-methyl-3-oxo-decanoyl-ACPNADP+ oxidoreductase (3OAR9M10), EC 1.1.1.100
   9-methyl-3-oxo-decanoyl-ACP + proton + Nicotinamide adenine dinucleotide phosphate - reduced <=> 9-methyl-3-hydroxy-decanoyl-ACP + Nicotinamide adenine dinucleotide phosphate  (cytosol)
   Genes: ERR2230080.contigs.RAST.CDS.601 or ERR2230080.contigs.RAST.CDS.1121 or ERR2230080.contigs.RAST.CDS.1779 or ERR2230080.contigs.RAST.CDS.1587

27. 9-methyl-3-hydroxy-decanoyl-ACP hydro-lyase (3HAD9M10), EC 4.2.1.59
   9-methyl-3-hydroxy-decanoyl-ACP => 9-methyl-trans-dec-2-enoyl-ACP + Water  (cytosol)

28. 9-methyl-trans-dec-2-enoyl-ACPNAD+ oxidoreductase (A-specific) (EAR9M10x), EC 1.3.1.9
   9-methyl-trans-dec-2-enoyl-ACP + proton + Nicotinamide adenine dinucleotide - reduced => 9-methyl-decanoyl-ACP + Nicotinamide adenine dinucleotide  (cytosol)

29. 9-methyl-decanoyl-ACPmalonyl-[acyl-carrier-protein] C-acyltransferase (decarboxylating) (3OAS9M10), EC 2.3.1.41
   9-methyl-decanoyl-ACP + proton + Malonyl-[acyl-carrier protein] => 11-methyl-3-oxo-dodecanoyl-ACP + acyl carrier protein + Carbon dioxide  (cytosol)
   Genes: ERR2230080.contigs.RAST.CDS.1588 and ERR2230080.contigs.RAST.CDS.1583

30. 11-methyl-3-oxo-dodecanoyl-ACPNADP+ oxidoreductase (3OAR11M12), EC 1.1.1.100
   11-methyl-3-oxo-dodecanoyl-ACP + proton + Nicotinamide adenine dinucleotide phosphate - reduced <=> 11-methyl-3-hydroxy-dodecanoyl-ACP + Nicotinamide adenine dinucleotide phosphate  (cytosol)
   Genes: ERR2230080.contigs.RAST.CDS.1121 or ERR2230080.contigs.RAST.CDS.601 or ERR2230080.contigs.RAST.CDS.1587 or ERR2230080.contigs.RAST.CDS.1779

31. 11-methyl-3-hydroxy-dodecanoyl-ACP hydro-lyase (3HAD11M12), EC 4.2.1.59
   11-methyl-3-hydroxy-dodecanoyl-ACP => 11-methyl-trans-dodec-2-enoyl-ACP + Water  (cytosol)

32. 11-methyl-trans-dodec-2-enoyl-ACPNAD+ oxidoreductase (A-specific) (EAR11M12x), EC 1.3.1.9
   11-methyl-trans-dodec-2-enoyl-ACP + proton + Nicotinamide adenine dinucleotide - reduced => 11-methyl-dodecanoyl-ACP + Nicotinamide adenine dinucleotide  (cytosol)

33. 11-methyl-dodecanoyl-ACPmalonyl-[acyl-carrier-protein] C-acyltransferase (decarboxylating) (3OAS11M12), EC 2.3.1.41
   11-methyl-dodecanoyl-ACP + proton + Malonyl-[acyl-carrier protein] => 13-methyl-3-oxo-tetra-decanoyl-ACP + acyl carrier protein + Carbon dioxide  (cytosol)
   Genes: ERR2230080.contigs.RAST.CDS.1588 and ERR2230080.contigs.RAST.CDS.1583

34. 13-methyl-3-oxo-tetra-decanoyl-ACPNADP+ oxidoreductase (3OAR13M14), EC 1.1.1.100
   13-methyl-3-oxo-tetra-decanoyl-ACP + proton + Nicotinamide adenine dinucleotide phosphate - reduced <=> 13-methyl-3-hydroxy-tetra-decanoyl-ACP + Nicotinamide adenine dinucleotide phosphate  (cytosol)
   Genes: ERR2230080.contigs.RAST.CDS.601 or ERR2230080.contigs.RAST.CDS.1121 or ERR2230080.contigs.RAST.CDS.1779 or ERR2230080.contigs.RAST.CDS.1587

35. 13-methyl-3-hydroxy-tetra-decanoyl-ACP hydro-lyase (3HAD13M14), EC 4.2.1.59
   13-methyl-3-hydroxy-tetra-decanoyl-ACP => 13-methyl-trans-tetra-dec-2-enoyl-ACP + Water  (cytosol)

36. 13-methyl-trans-tetra-dec-2-enoyl-ACPNAD+ oxidoreductase (A-specific) (EAR13M14x), EC 1.3.1.9
   13-methyl-trans-tetra-dec-2-enoyl-ACP + proton + Nicotinamide adenine dinucleotide - reduced => 13-methyl-tetra-decanoyl-ACP + Nicotinamide adenine dinucleotide  (cytosol)

37. 13-methyl-tetra-decanoyl-ACPmalonyl-[acyl-carrier-protein] C-acyltransferase (decarboxylating) (3OAS13M14), EC 2.3.1.41
   13-methyl-tetra-decanoyl-ACP + proton + Malonyl-[acyl-carrier protein] => 15-methyl-3-oxo-hexa-decanoyl-ACP + acyl carrier protein + Carbon dioxide  (cytosol)
   Genes: ERR2230080.contigs.RAST.CDS.1588 and ERR2230080.contigs.RAST.CDS.1583

38. 15-methyl-3-oxo-hexa-decanoyl-ACPNADP+ oxidoreductase (3OAR15M16), EC 1.1.1.100
   15-methyl-3-oxo-hexa-decanoyl-ACP + proton + Nicotinamide adenine dinucleotide phosphate - reduced <=> 15-methyl-3-hydroxy-hexa-decanoyl-ACP + Nicotinamide adenine dinucleotide phosphate  (cytosol)
   Genes: ERR2230080.contigs.RAST.CDS.1587 or ERR2230080.contigs.RAST.CDS.1779 or ERR2230080.contigs.RAST.CDS.1121 or ERR2230080.contigs.RAST.CDS.601

39. 15-methyl-3-hydroxy-hexa-decanoyl-ACP hydro-lyase (3HAD15M16), EC 4.2.1.59
   15-methyl-3-hydroxy-hexa-decanoyl-ACP => 15-methyl-trans-hexa-dec-2-enoyl-ACP + Water  (cytosol)

40. 15-methyl-trans-hexa-dec-2-enoyl-ACPNAD+ oxidoreductase (A-specific) (EAR15M16x), EC 1.3.1.9
   15-methyl-trans-hexa-dec-2-enoyl-ACP + proton + Nicotinamide adenine dinucleotide - reduced => 15-methyl-hexa-decanoyl-ACP + Nicotinamide adenine dinucleotide  (cytosol)

41. 4-methyl-3-oxo-hexanoyl-ACPmalonyl-[acyl-carrier-protein] C-acyltransferase (decarboxylating) (3OAS4M3O6), EC 2.3.1.41
   2-methylbutanoyl-ACP,2-methylbutyryl-ACP + proton + Malonyl-[acyl-carrier protein] => 4-methyl-3-oxo-hexanoyl-ACP + acyl carrier protein + Carbon dioxide  (cytosol)
   Genes: ERR2230080.contigs.RAST.CDS.1583 and ERR2230080.contigs.RAST.CDS.1588

42. 4-methyl-3-oxo-hexanoyl-ACPNADP+ oxidoreductase (3OAR4M6), EC 1.1.1.100
   4-methyl-3-oxo-hexanoyl-ACP + proton + Nicotinamide adenine dinucleotide phosphate - reduced <=> 4-methyl-3-hydroxy-hexanoyl-ACP + Nicotinamide adenine dinucleotide phosphate  (cytosol)
   Genes: ERR2230080.contigs.RAST.CDS.1779 or ERR2230080.contigs.RAST.CDS.1587 or ERR2230080.contigs.RAST.CDS.601 or ERR2230080.contigs.RAST.CDS.1121

43. 4-methyl-3-hydroxy-hexanoyl-ACP hydro-lyase (3HAD4M6), EC 4.2.1.59
   4-methyl-3-hydroxy-hexanoyl-ACP => 4-methyl-trans-hex-2-enoyl-ACP + Water  (cytosol)

44. 4mthex2eACP[c][e]:nad[c]P+ oxidoreductase (A-specific) (EAR4M6), EC 1.3.1.10
   4-methyl-trans-hex-2-enoyl-ACP + proton + Nicotinamide adenine dinucleotide phosphate - reduced => 4-methyl-hexanoyl-ACP + Nicotinamide adenine dinucleotide phosphate  (cytosol)

45. 4-methyl-hexanoyl-ACPmalonyl-[acyl-carrier-protein] C-acyltransferase (decarboxylating) (3OAS4M6), EC 2.3.1.41
   4-methyl-hexanoyl-ACP + proton + Malonyl-[acyl-carrier protein] => 6-methyl-3-oxo-octanoyl-ACP + acyl carrier protein + Carbon dioxide  (cytosol)
   Genes: ERR2230080.contigs.RAST.CDS.1583 and ERR2230080.contigs.RAST.CDS.1588

46. 6-methyl-3-oxo-octanoyl-ACPNADP+ oxidoreductase (3OAR6M8), EC 1.1.1.100
   6-methyl-3-oxo-octanoyl-ACP + proton + Nicotinamide adenine dinucleotide phosphate - reduced <=> 6-methyl-3-hydroxy-octanoyl-ACP + Nicotinamide adenine dinucleotide phosphate  (cytosol)
   Genes: ERR2230080.contigs.RAST.CDS.1121 or ERR2230080.contigs.RAST.CDS.601 or ERR2230080.contigs.RAST.CDS.1587 or ERR2230080.contigs.RAST.CDS.1779

47. 6-methyl-3-hydroxy-octanoyl-ACP hydro-lyase (3HAD6M8), EC 4.2.1.59
   6-methyl-3-hydroxy-octanoyl-ACP => 6-methyl-trans-oct-2-enoyl-ACP + Water  (cytosol)

48. 6-methyl-trans-oct-2-enoyl-ACPNAD+ oxidoreductase (A-specific) (EAR6M8x), EC 1.3.1.9
   6-methyl-trans-oct-2-enoyl-ACP + proton + Nicotinamide adenine dinucleotide - reduced => 6-methyl-octanoyl-ACP + Nicotinamide adenine dinucleotide  (cytosol)

49. 6-methyl-octanoyl-ACPmalonyl-[acyl-carrier-protein] C-acyltransferase (decarboxylating) (3OAS6M8), EC 2.3.1.41
   6-methyl-octanoyl-ACP + proton + Malonyl-[acyl-carrier protein] => 8-methyl-3-oxo-decanoyl-ACP + acyl carrier protein + Carbon dioxide  (cytosol)
   Genes: ERR2230080.contigs.RAST.CDS.1583 and ERR2230080.contigs.RAST.CDS.1588

50. 8-methyl-3-oxo-decanoyl-ACPNADP+ oxidoreductase (3OAR8M10), EC 1.1.1.100
   8-methyl-3-oxo-decanoyl-ACP + proton + Nicotinamide adenine dinucleotide phosphate - reduced <=> 8-methyl-3-hydroxy-decanoyl-ACP + Nicotinamide adenine dinucleotide phosphate  (cytosol)
   Genes: ERR2230080.contigs.RAST.CDS.601 or ERR2230080.contigs.RAST.CDS.1121 or ERR2230080.contigs.RAST.CDS.1779 or ERR2230080.contigs.RAST.CDS.1587

51. 8-methyl-3-hydroxy-decanoyl-ACP hydro-lyase (3HAD8M10), EC 4.2.1.59
   8-methyl-3-hydroxy-decanoyl-ACP => 8-methyl-trans-dec-2-enoyl-ACP + Water  (cytosol)

52. 8-methyl-trans-dec-2-enoyl-ACPNAD+ oxidoreductase (A-specific) (EAR8M10x), EC 1.3.1.9
   8-methyl-trans-dec-2-enoyl-ACP + proton + Nicotinamide adenine dinucleotide - reduced => 8-methyl-decanoyl-ACP + Nicotinamide adenine dinucleotide  (cytosol)

53. 8-methyl-decanoyl-ACPmalonyl-[acyl-carrier-protein] C-acyltransferase (decarboxylating) (3OAS8M10), EC 2.3.1.41
   8-methyl-decanoyl-ACP + proton + Malonyl-[acyl-carrier protein] => 10-methyl-3-oxo-dodecanoyl-ACP + acyl carrier protein + Carbon dioxide  (cytosol)
   Genes: ERR2230080.contigs.RAST.CDS.1588 and ERR2230080.contigs.RAST.CDS.1583

54. 10-methyl-3-oxo-dodecanoyl-ACPNADP+ oxidoreductase (3OAR10M12), EC 1.1.1.100
   10-methyl-3-oxo-dodecanoyl-ACP + proton + Nicotinamide adenine dinucleotide phosphate - reduced <=> 10-methyl-3-hydroxy-dodecanoyl-ACP + Nicotinamide adenine dinucleotide phosphate  (cytosol)
   Genes: ERR2230080.contigs.RAST.CDS.1587 or ERR2230080.contigs.RAST.CDS.1779 or ERR2230080.contigs.RAST.CDS.1121 or ERR2230080.contigs.RAST.CDS.601

55. 10-methyl-3-hydroxy-dodecanoyl-ACP hydro-lyase (3HAD10M12), EC 4.2.1.59
   10-methyl-3-hydroxy-dodecanoyl-ACP => 10-methyl-trans-dodec-2-enoyl-ACP + Water  (cytosol)

56. 10-methyl-trans-dodec-2-enoyl-ACPNAD+ oxidoreductase (A-specific) (EAR10M12x), EC 1.3.1.9
   10-methyl-trans-dodec-2-enoyl-ACP + proton + Nicotinamide adenine dinucleotide - reduced => 10-methyl-dodecanoyl-ACP + Nicotinamide adenine dinucleotide  (cytosol)

57. 10-methyl-dodecanoyl-ACPmalonyl-[acyl-carrier-protein] C-acyltransferase (decarboxylating) (3OAS10M12), EC 2.3.1.41
   10-methyl-dodecanoyl-ACP + proton + Malonyl-[acyl-carrier protein] => 12-methyl-3-oxo-tetra-decanoyl-ACP + acyl carrier protein + Carbon dioxide  (cytosol)
   Genes: ERR2230080.contigs.RAST.CDS.1588 and ERR2230080.contigs.RAST.CDS.1583

58. 12-methyl-3-oxo-tetra-decanoyl-ACPNADP+ oxidoreductase (3OAR12M14), EC 1.1.1.100
   12-methyl-3-oxo-tetra-decanoyl-ACP + proton + Nicotinamide adenine dinucleotide phosphate - reduced <=> 12-methyl-3-hydroxy-tetra-decanoyl-ACP + Nicotinamide adenine dinucleotide phosphate  (cytosol)
   Genes: ERR2230080.contigs.RAST.CDS.1779 or ERR2230080.contigs.RAST.CDS.1587 or ERR2230080.contigs.RAST.CDS.601 or ERR2230080.contigs.RAST.CDS.1121

59. 12-methyl-3-hydroxy-tetra-decanoyl-ACP hydro-lyase (3HAD12M14), EC 4.2.1.59
   12-methyl-3-hydroxy-tetra-decanoyl-ACP => 12-methyl-trans-tetra-dec-2-enoyl-ACP + Water  (cytosol)

60. 12-methyl-trans-tetra-dec-2-enoyl-ACPNAD+ oxidoreductase (A-specific) (EAR12M14x), EC 1.3.1.9
   12-methyl-trans-tetra-dec-2-enoyl-ACP + proton + Nicotinamide adenine dinucleotide - reduced => 12-methyl-tetra-decanoyl-ACP + Nicotinamide adenine dinucleotide  (cytosol)

61. 12-methyl-tetra-decanoyl-ACPmalonyl-[acyl-carrier-protein] C-acyltransferase (decarboxylating) (3OAS12M14), EC 2.3.1.41
   12-methyl-tetra-decanoyl-ACP + proton + Malonyl-[acyl-carrier protein] => 14-methyl-3-oxo-hexa-decanoyl-ACP + acyl carrier protein + Carbon dioxide  (cytosol)
   Genes: ERR2230080.contigs.RAST.CDS.1588 and ERR2230080.contigs.RAST.CDS.1583

62. 14-methyl-3-oxo-hexa-decanoyl-ACPNADP+ oxidoreductase (3OAR14M16), EC 1.1.1.100
   14-methyl-3-oxo-hexa-decanoyl-ACP + proton + Nicotinamide adenine dinucleotide phosphate - reduced <=> 14-methyl-3-hydroxy-hexa-decanoyl-ACP + Nicotinamide adenine dinucleotide phosphate  (cytosol)
   Genes: ERR2230080.contigs.RAST.CDS.1587 or ERR2230080.contigs.RAST.CDS.1779 or ERR2230080.contigs.RAST.CDS.1121 or ERR2230080.contigs.RAST.CDS.601

63. 14-methyl-3-hydroxy-hexa-decanoyl-ACP hydro-lyase (3HAD14M16), EC 4.2.1.59
   14-methyl-3-hydroxy-hexa-decanoyl-ACP => 14-methyl-trans-hexa-dec-2-enoyl-ACP + Water  (cytosol)

64. 14-methyl-trans-hexa-dec-2-enoyl-ACPNAD+ oxidoreductase (A-specific) (EAR14M16x), EC 1.3.1.9
   14-methyl-trans-hexa-dec-2-enoyl-ACP + proton + Nicotinamide adenine dinucleotide - reduced => 14-methyl-hexa-decanoyl-ACP + Nicotinamide adenine dinucleotide  (cytosol)

65. 4-methyl-pentanoyl-ACPmalonyl-[acyl-carrier-protein] C-acyltransferase (decarboxylating) (3OAS4M5), EC 2.3.1.41
   4-methyl-pentanoyl-ACP + proton + Malonyl-[acyl-carrier protein] => 6-methyl-3-oxo-heptanoyl-ACP + acyl carrier protein + Carbon dioxide  (cytosol)
   Genes: ERR2230080.contigs.RAST.CDS.1583 and ERR2230080.contigs.RAST.CDS.1588

66. 6-methyl-3-oxo-heptanoyl-ACPNADP+ oxidoreductase (3OAR6M7), EC 1.1.1.100
   6-methyl-3-oxo-heptanoyl-ACP + proton + Nicotinamide adenine dinucleotide phosphate - reduced <=> 6-methyl-3-hydroxy-heptanoyl-ACP + Nicotinamide adenine dinucleotide phosphate  (cytosol)
   Genes: ERR2230080.contigs.RAST.CDS.1121 or ERR2230080.contigs.RAST.CDS.601 or ERR2230080.contigs.RAST.CDS.1587 or ERR2230080.contigs.RAST.CDS.1779

67. 3-oxoacyl-[acyl-carrier-protein] synthase (n-C6:0) (3OAS60), EC 2.3.1.41
   Butyryl-ACP (n-C4:0ACP) + proton + Malonyl-[acyl-carrier protein] => 3-Oxohexanoyl-[acyl-carrier protein] + acyl carrier protein + Carbon dioxide  (cytosol)
   Genes: ERR2230080.contigs.RAST.CDS.1588 and ERR2230080.contigs.RAST.CDS.1583

68. 3-oxoacyl-[acyl-carrier-protein] reductase (n-C6:0) (3OAR60), EC 1.1.1.100
   3-Oxohexanoyl-[acyl-carrier protein] + proton + Nicotinamide adenine dinucleotide phosphate - reduced <=> (R)-3-Hydroxyhexanoyl-[acyl-carrier protein] + Nicotinamide adenine dinucleotide phosphate  (cytosol)
   Genes: ERR2230080.contigs.RAST.CDS.1587 or ERR2230080.contigs.RAST.CDS.1779 or ERR2230080.contigs.RAST.CDS.1121 or ERR2230080.contigs.RAST.CDS.601

69. 6-methyl-heptanoyl-ACPmalonyl-[acyl-carrier-protein] C-acyltransferase (decarboxylating) (3OAS6M7), EC 2.3.1.41
   6-methyl-heptanoyl-ACP + proton + Malonyl-[acyl-carrier protein] => 8-methyl-3-oxo-nonanoyl-ACP + acyl carrier protein + Carbon dioxide  (cytosol)
   Genes: ERR2230080.contigs.RAST.CDS.1583 and ERR2230080.contigs.RAST.CDS.1588

70. 8-methyl-3-oxo-nonanoyl-ACPNADP+ oxidoreductase (3OAR8M9), EC 1.1.1.100
   8-methyl-3-oxo-nonanoyl-ACP + proton + Nicotinamide adenine dinucleotide phosphate - reduced <=> 8-methyl-3-hydroxy-nonanoyl-ACP + Nicotinamide adenine dinucleotide phosphate  (cytosol)
   Genes: ERR2230080.contigs.RAST.CDS.1587 or ERR2230080.contigs.RAST.CDS.1779 or ERR2230080.contigs.RAST.CDS.1121 or ERR2230080.contigs.RAST.CDS.601

71. 3-oxoacyl-[acyl-carrier-protein] synthase (n-C8:0) (3OAS80), EC 2.3.1.41
   proton + Hexanoyl-ACP (n-C6:0ACP) + Malonyl-[acyl-carrier protein] => 3-Oxooctanoyl-[acyl-carrier protein] + acyl carrier protein + Carbon dioxide  (cytosol)
   Genes: ERR2230080.contigs.RAST.CDS.1583 and ERR2230080.contigs.RAST.CDS.1588

72. 3-oxoacyl-[acyl-carrier-protein] reductase (n-C8:0) (3OAR80), EC 1.1.1.100
   3-Oxooctanoyl-[acyl-carrier protein] + proton + Nicotinamide adenine dinucleotide phosphate - reduced <=> (R)-3-Hydroxyoctanoyl-[acyl-carrier protein] + Nicotinamide adenine dinucleotide phosphate  (cytosol)
   Genes: ERR2230080.contigs.RAST.CDS.1587 or ERR2230080.contigs.RAST.CDS.1779 or ERR2230080.contigs.RAST.CDS.1121 or ERR2230080.contigs.RAST.CDS.601

73. 8-methyl-nonanoyl-ACPmalonyl-[acyl-carrier-protein] C-acyltransferase (decarboxylating) (3OAS8M9), EC 2.3.1.41
   8-methyl-nonanoyl-ACP + proton + Malonyl-[acyl-carrier protein] => 10-methyl-3-oxo-undecanoyl-ACP + acyl carrier protein + Carbon dioxide  (cytosol)
   Genes: ERR2230080.contigs.RAST.CDS.1583 and ERR2230080.contigs.RAST.CDS.1588

74. 10-methyl-3-oxo-undecanoyl-ACPNADP+ oxidoreductase (3OAR10M11), EC 1.1.1.100
   10-methyl-3-oxo-undecanoyl-ACP + proton + Nicotinamide adenine dinucleotide phosphate - reduced <=> 10-methyl-3-hydroxy-undecanoyl-ACP + Nicotinamide adenine dinucleotide phosphate  (cytosol)
   Genes: ERR2230080.contigs.RAST.CDS.1121 or ERR2230080.contigs.RAST.CDS.601 or ERR2230080.contigs.RAST.CDS.1587 or ERR2230080.contigs.RAST.CDS.1779

75. beta-ketoacyl-ACP synthase (KAS14), EC 2.3.1.41
   Acetyl-ACP + proton + Malonyl-[acyl-carrier protein] => acyl carrier protein + Acetoacetyl-ACP + Carbon dioxide  (cytosol)
   Genes: ERR2230080.contigs.RAST.CDS.1588 and ERR2230080.contigs.RAST.CDS.1583

76. 3-oxoacyl-[acyl-carrier-protein] reductase (n-C4:0) (3OAR40), EC 1.1.1.100
   Acetoacetyl-ACP + proton + Nicotinamide adenine dinucleotide phosphate - reduced <=> (3R)-3-Hydroxyacyl-[acyl-carrier protein] + Nicotinamide adenine dinucleotide phosphate  (cytosol)
   Genes: ERR2230080.contigs.RAST.CDS.601 or ERR2230080.contigs.RAST.CDS.1121 or ERR2230080.contigs.RAST.CDS.1779 or ERR2230080.contigs.RAST.CDS.1587

77. Fatty acid biosynthesis (n-C18:0) (C180SN)
   Acetoacetyl-ACP + 23 proton + 7 Malonyl-[acyl-carrier protein] + 16 Nicotinamide adenine dinucleotide phosphate - reduced => 7 acyl carrier protein + 7 Carbon dioxide + 8 Water + 16 Nicotinamide adenine dinucleotide phosphate + Octadecanoyl-ACP (n-C18:0ACP)  (cytosol)